KBase model GCF_000008865.1: Lipopolysaccharide biosynthesis
Organism: Escherichia coli O157:H7 str. Sakai
18 reactions and 15 genes.
The model file names no subsystems; reactions are grouped by the subsystem or pathway that their identifiers have in BiGG, VMH, KEGG or MetaCyc, so a group may be only a fragment of its pathway.

reaction | equation | compartment | EC | gene rule | PMID
phosphoenolpyruvate:D-arabinose-5-phosphate C-(1-carboxyvinyl)transferase (phosphate-hydrolysing, 2-carboxy-2-oxoethyl-forming) | H2O + Phosphoenolpyruvate + D-Arabinose5-phosphate => Phosphate + 3-Deoxy-D-manno-octulosonate8-phosphate | cytosol | 2.5.1.55, 4.1.2.16 | kdsA | -
3-Deoxy-D-manno-octulosonate-8-phosphate 8-phosphohydrolase | H2O + 3-Deoxy-D-manno-octulosonate8-phosphate => Phosphate + KDO | cytosol | 3.1.3.45 | kdsC | -
CTP:3-deoxy-D-manno-octulosonate cytidylyltransferase | CTP + KDO => PPi + H+ + CMP-KDO | cytosol | 2.7.7.38 | kdsB | -
CMP-3-deoxy-D-manno-oct-2-ulosonate:lipid IVA 3-deoxy-D-manno-oct-2-ulosonate transferase | CMP-KDO + Lipid IV(A) => CMP + H+ + KDO-lipid IV(A) | cytosol | 2.4.99.12 | - | -
CMP-3-deoxy-D-manno-oct-2-ulosonate:(KDO)-lipid IVA 3-deoxy-D-manno-oct-2-ulosonate transferase | CMP-KDO + KDO-lipid IV(A) => CMP + H+ + kdo2-lipid iva | cytosol | 2.4.99.13 | - | -
Endotoxin Synthesis (lauroyl transferase) | kdo2-lipid iva + Dodecanoyl-ACP => Lauroyl-KDO2-lipid IV(A) + ACP | cytosol | 2.3.1.-, 2.3.1.241 | lpxM and lpxP and lpxL and pO157p82 | -
Endotoxin Synthesis (myristoyl transferase) | Lauroyl-KDO2-lipid IV(A) + Myristoyl-ACP => kdo2-lipid a + ACP | cytosol | 2.3.1.- | - | -
(R)-3-Hydroxytetradecanoly-[acyl-carrier-protein]:UDP-N-acetyl-glucosamine 3-O-(3-hydroxytetradecanoyl)transferase | UDP-N-acetylglucosamine + H+ + HMA => UDP-3-O-(beta-hydroxymyristoyl)-N-acetylglucosamine + ACP | cytosol | 2.3.1.129 | lpxA | -
UDP-3-O-[(3R)-3-hydroxymyristoyl]-N-acetylglucosamine amidohydrolase | H2O + UDP-3-O-(beta-hydroxymyristoyl)-N-acetylglucosamine <=> Acetate + UDP-3-O-(beta-hydroxymyristoyl)-D-glucosamine | cytosol | 3.5.1.108 | lpxC | -
(3R)-3-hydroxymyristoyl-[acyl-carrier protein]:UDP-3-O-[(3R)-3-hydroxymyristoyl]-alpha-D-glucosamine N-acetyltransferase | UDP-3-O-(beta-hydroxymyristoyl)-D-glucosamine + HMA => UDP-2,3-bis(3-hydroxytetradecanoyl)glucosamine + ACP | cytosol | 2.3.1.191 | lpxD | -
UDP-2,3-bis(3-hydroxytetradecanoyl)glucosamine:2,3-bis-(3-hydroxytetradecanoyl)-alpha-D-glucosaminyl-1-phosphate 2,3-bis(3-hydroxytetradecanoyl)-glucosaminyltransferase | UDP-2,3-bis(3-hydroxytetradecanoyl)glucosamine + Lipid X <=> UDP + Lipid A disaccharide | cytosol | 2.4.1.182 | lpxB | -
ATP:2,3,2',3'-tetrakis(3-hydroxytetradecanoyl)-D-glucosaminyl-beta-D-1,6-glucosaminyl-alpha-phosphate 4-O'-phosphotransferase | ATP + Lipid A disaccharide <=> ADP + H+ + Lipid IV(A) | cytosol | 2.7.1.130 | lpxK | -
UDP-2,3-bis[(3R)-3-hydroxymyristoyl]-alpha-D-glucosamine 2,3-bis[(3R)-3-hydroxymyristoyl]-beta-D-glucosaminyl 1-phosphate phosphohydrolase | H2O + UDP-2,3-bis(3-hydroxytetradecanoyl)glucosamine => 2 H+ + UMP + Lipid X | cytosol | 3.6.1.54 | lpxH | -
D-glycero-beta-D-manno-heptose-7-phosphate aldose-ketose-isomerase | Sedoheptulose7-phosphate => D-Glycero-D-manno-heptose7-phosphate | cytosol | 5.3.1.28 | - | -
ATP:D-glycero-beta-D-manno-heptose 7-phosphate 1-phosphotransferase | ATP + D-Glycero-D-manno-heptose7-phosphate => ADP + H+ + D-Glycero-D-manno-heptose1-7-bisphosphate | cytosol | 2.7.1.167 | - | -
D-glycero-beta-D-manno-heptose 1,7-bisphosphate 7-phosphohydrolase | H2O + D-Glycero-D-manno-heptose1-7-bisphosphate => Phosphate + D-Glycero-D-manno-heptose1-phosphate | cytosol | 3.1.3.82 | gmhB | -
ATP:D-glycero-beta-D-manno-heptose 1-phosphate adenylyltransferase | ATP + D-Glycero-D-manno-heptose1-phosphate => PPi + ADP-D-glycero-D-manno-heptose | cytosol | 2.7.7.70 | - | -
ADP-D-glycero-D-manno-heptose 6-epimerase | ADP-D-glycero-D-manno-heptose <=> ADP-L-glycero-D-manno-heptose | cytosol | 5.1.3.20 | hldD | -